One subsystem of EMBL GEMs Staphylococcus lentus F1142, a genome-scale metabolic model of Staphylococcus lentus F1142: 28 reactions and 5 genes.
The model file names no subsystems; reactions are grouped by the subsystem or pathway that their identifiers have in BiGG, VMH, KEGG or MetaCyc, so a group may be only a fragment of its pathway.

- D-Arabinose 5-phosphate + H2O + Phosphoenolpyruvate -> 3-Deoxy-D-manno-octulosonate 8-phosphate + Phosphate in the cytosol. 3-deoxy -D-manno-octulosonic -acid 8-phosphate synthase (EC 2.5.1.55), no gene assigned.
- H2O + 3-Deoxy-D-manno-octulosonate 8-phosphate -> 3-Deoxy-D-manno-2-octulosonate + Phosphate in the cytosol. 3-deoxy-manno-octulosonate-8-phosphatase (EC 3.1.3.45), no gene assigned.
- Sedoheptulose 7-phosphate -> D-Glycero-D-manno-heptose 7-phosphate in the cytosol. Sedoheptulose 7-phosphate isomerase (EC 5.3.1.28), encoded by WP_016999442.1.
- ATP + D-Glycero-D-manno-heptose 7-phosphate -> ADP + D-Glycero-D-manno-heptose 1,7-bisphosphate + H+ in the cytosol. D-glycero-D-manno-heptose 7-phosphate kinase, encoded by WP_016999637.1 or WP_017000376.1.
- D-Glycero-D-manno-heptose 1,7-bisphosphate + H2O -> D-Glycero-D-manno-heptose 1-phosphate + Phosphate in the cytosol. D-glycero-D-manno-heptose 1,7-bisphosphate phosphatase, encoded by WP_016999434.1.
- ATP + D-Glycero-D-manno-heptose 1-phosphate + H+ -> ADP-D-glycero-D-manno-heptose + Diphosphate in the cytosol. D-glycero-D-manno-hepose 1-phosphate adenyltransferase (EC 2.7.7.70), encoded by WP_016999637.1 or WP_017000376.1.
- ADP-D-glycero-D-manno-heptose -> ADP-L-glycero-D-manno-heptose in the cytosol. ADP-D-glycero-D-manno-heptose epimerase (EC 5.1.3.20), no gene assigned.
- ADP-L-glycero-D-manno-heptose + KDO(2)-lipid (A) -> ADP + H+ + Heptosyl-kdo2-lipidA in the cytosol. Heptosyltransferase I (LPS core synthesis) (EC 2.4), no gene assigned.
- ADP-L-glycero-D-manno-heptose + Heptosyl-kdo2-lipidA -> ADP + H+ + Heptosyl-heptosyl-kdo2-lipidA in the cytosol. Heptosyltransferase II (LPS core synthesis) (EC 2), no gene assigned.
- Heptosyl-heptosyl-kdo2-lipidA + UDPglucose -> H+ + UDP + Glucosyl-heptosyl-heptosyl-kdo2-lipidA in the cytosol. Glucosyltransferase (LPS core synthesis) (glucosyl-(1->4Hep1)-heptosyl-(1->3)-heptosyl-(1->5)-kdo2-lipidA), no gene assigned.
- ADP-L-glycero-D-manno-heptose + Glucosyl-heptosyl-heptosyl-kdo2-lipidA -> ADP + H+ + Heptosyl-glucosyl-heptosyl-heptosyl-kdo2-lipidA in the cytosol. Heptosyltransferase (LPS core synthesis) (heptosyl-(1->3Hep2)-glucosyl-(1->4Hep1)-heptosyl-(1->3)-heptosyl-(1->5)-kdo2-lipidA), no gene assigned.
- ATP [cytosol] + H2O [cytosol] + Heptosyl-glucosyl-heptosyl-heptosyl-kdo2-lipidA [cytosol] -> ADP [cytosol] + H+ [cytosol] + Phosphate [cytosol] + Heptosyl-glucosyl-heptosyl-heptosyl-kdo2-lipidA [periplasm]. Geobacter metallireucens modelified lipid A transport via ABC system (periplasm), encoded by WP_017000492.1.
- Undecaprenyl phosphate-4-amino-4-deoxy-L-arabinose + Heptosyl-glucosyl-heptosyl-heptosyl-kdo2-lipidA -> Undecaprenyl phosphate + 4-Amino-4-deoxy-L-arabinose modified core oligosaccharide lipid A (G. metallireducens, variant 1) in the periplasm. 4-amino-4-deoxy-L-arabinotransferase (LPS lipid A modification, periplasmic face of membrane)), no gene assigned.
- ATP [cytosol] + H2O [cytosol] + 4-Amino-4-deoxy-L-arabinose modified core oligosaccharide lipid A (G. metallireducens, variant 1) [periplasm] -> ADP [cytosol] + H+ [cytosol] + Phosphate [cytosol] + 4-Amino-4-deoxy-L-arabinose modified core oligosaccharide lipid A (G. metallireducens, variant 1) [extracellular space]. G. metallireducens core lipid A transport via ABC system (periplasm to extracellular), no gene assigned.
- Undecaprenyl phosphate [periplasm] -> Undecaprenyl phosphate [cytosol]. Undecaprenyl phosphate transport (cytoplasm to periplasm), no gene assigned.
- (R)-3-Hydroxytetradecanoyl-[acyl-carrier protein] + UDP-N-acetyl-D-glucosamine <-> Acyl carrier protein + UDP-3-O-(3-hydroxytetradecanoyl)-N-acetylglucosamine in the cytosol. UDP-N-acetylglucosamine acyltransferase (EC 2.3.1.129), no gene assigned.
- H2O + UDP-3-O-(3-hydroxytetradecanoyl)-N-acetylglucosamine -> Acetate + UDP-3-O-(3-hydroxytetradecanoyl)-D-glucosamine in the cytosol. UDP-3-O-acetylglucosamine deacetylase (EC 3.5.1.108), no gene assigned.
- (R)-3-Hydroxytetradecanoyl-[acyl-carrier protein] + UDP-3-O-(3-hydroxytetradecanoyl)-D-glucosamine -> Acyl carrier protein + H+ + UDP-2,3-bis(3-hydroxytetradecanoyl)glucosamine in the cytosol. UDP-3-O-(3-hydroxymyristoyl)glucosamine acyltransferase (EC 2.3.1.191), no gene assigned.
- 2,3-Bis(3-hydroxytetradecanoyl)-beta-D-glucosaminyl 1-phosphate + UDP-2,3-bis(3-hydroxytetradecanoyl)glucosamine -> H+ + Lipid A Disaccharide + UDP in the cytosol. Lipid A disaccaride synthase (EC 2.4.1.182), no gene assigned.
- ATP + Lipid A Disaccharide -> ADP + H+ + 2,3,2'3'-Tetrakis(beta-hydroxymyristoyl)-D-glucosaminyl-1,6-beta-D-glucosamine 1,4'-bisphosphate in the cytosol. Tetraacyldisaccharide 4'kinase (EC 2.7.1.130), no gene assigned.
- CMP-3-deoxy-D-manno-octulosonate + 2,3,2'3'-Tetrakis(beta-hydroxymyristoyl)-D-glucosaminyl-1,6-beta-D-glucosamine 1,4'-bisphosphate -> CMP + H+ + KDO-lipid IV(A) in the cytosol. 3-deoxy-D-manno-octulosonic acid transferase (EC 2.4.99.12), no gene assigned.
- CMP-3-deoxy-D-manno-octulosonate + KDO-lipid IV(A) -> CMP + H+ + KDO(2)-lipid IV(A) in the cytosol. 3-deoxy-D-manno-octulosonic acid transferase (EC 2.4.99.13), no gene assigned.
- Dodecanoyl-ACP (n-C12:0ACP) + KDO(2)-lipid IV(A) -> Acyl carrier protein + KDO(2)-lipid IV(A) with laurate in the cytosol. Endotoxin Synthesis (lauroyl transferase) (EC 2.3.1.241), no gene assigned.
- KDO(2)-lipid IV(A) with laurate + Myristoyl-ACP (n-C14:0ACP) -> Acyl carrier protein + KDO(2)-lipid (A) in the cytosol. Endotoxin Synthesis (myristoyl transferase) (EC 2.3.1.243), no gene assigned.
- H2O + UDP-2,3-bis(3-hydroxytetradecanoyl)glucosamine -> 2 H+ + 2,3-Bis(3-hydroxytetradecanoyl)-beta-D-glucosaminyl 1-phosphate + UMP in the cytosol. UDP-sugar hydrolase (EC 3.6.1.54), no gene assigned.
- Nicotinamide adenine dinucleotide + UDP-D-glucuronate -> CO2 + Nicotinamide adenine dinucleotide - reduced + UDP-4-keto-pyranose in the cytosol. UDP-glucuronate C-4'' decarboxylase (EC 1.1.1.305), no gene assigned.
- L-Glutamate + UDP-4-keto-pyranose <-> 2-Oxoglutarate + Uridine 5''-diphospho-{beta}-4-deoxy-4-amino-L-arabinose in the cytosol. UDP-4''-ketopentose:UDP-4-amino-4-deoxy-L-arabinose aminotransferase (EC 2.6.1.87), no gene assigned.
- Undecaprenyl phosphate-4-amino-4-deoxy-L-arabinose [cytosol] -> Undecaprenyl phosphate-4-amino-4-deoxy-L-arabinose [periplasm]. Transport (cytoplasm to periplasm), no gene assigned.

Genes: WP_017000492.1, WP_016999637.1, WP_017000376.1, WP_016999434.1, WP_016999442.1

Subsystem: Lipopolysaccharide Biosynthesis / Recycling